SRR9220484.asm1 (Gibbons-Lab/2021_microbiome_course_data): Selenoamino acid metabolism
Organism: an organism or community that the file does not name
4 reactions and 6 genes.
The model file names no subsystems; reactions are grouped by the subsystem or pathway that their identifiers have in BiGG, VMH, KEGG or MetaCyc, so a group may be only a fragment of its pathway.

reaction | equation | compartment | EC | gene rule | PMID
SELADT: Selenate adenylyltransferase | ATP + H+ + Selenate -> Adenylylselenate + Diphosphate | cytosol | 2.7.7.4 | k141_30_93 or (k141_30_94 and k141_30_95) | -
ADSELK: Adenylyl-selenate kinase | Adenylylselenate + ATP -> 3'-Phosphoadenylylselenate + ADP + H+ | cytosol | 2.7.1.25 | k141_30_93 or (k141_30_94 and k141_30_95) | -
ACSERL: O3-Acetyl-L-serine acetate-lyase (adding hydrogen sulfide), cytosol | O-Acetyl-L-serine + Selenide -> Acetate + Selenocysteine | cytosol | 2.5.1.47 | k141_104_141 or k141_104_147 | -
SELCYSLY3: Selenocysteine lyase (nadph) | Nicotinamide adenine dinucleotide phosphate - reduced + Selenocysteine -> L-Alanine + Nicotinamide adenine dinucleotide phosphate + Selenide | cytosol | - | k141_47_36 | -